Biotin metabolism in Staphylococcus aureus subsp aureus Mu3
Subsystem of AGORA2 Staphylococcus aureus subsp aureus Mu3, a genome-scale metabolic model of Staphylococcus aureus subsp aureus Mu3, version 2.01. It holds 4 reactions and 5 genes.

1. 8-amino-7-oxononanoate synthase, EC 2.3.1.47
   L-alanine + H+ + Pimeloyl-CoA <=> 8-Amino-7-oxononanoate + CO2 + CoA  (cytosol)
   MetaNetX MNXR733

2. adenosylmethionine-8-amino-7-oxononanoate transaminase, EC 2.6.1.62
   8-Amino-7-oxononanoate + S-Adenosyl-L-methionine <=> S-Adenosyl-4-methylthio-2-oxobutanoate + 7,8-Diaminononanoate  (cytosol)
   Genes: 418127.6.2474.peg
   MetaNetX MNXR700

3. biotin-carboxyl-carrier-protein:carbon-dioxide ligase (ADP-forming)
   Holocarboxylase (biotin covalent bound to Lys residue of apoC) + ATP + Bicarbonate => ADP + Carboxybiotin-carboxyl-carrier protein + H+ + phosphate  (cytosol)
   Genes: SAHV_RS07710 and unknown gene and SAHV_RS08100 and SAHV_RS08095

4. Biotin synthase, EC 2.8.1.6
   S-Adenosyl-L-methionine + Dethiobiotin + Sulfur => Biotin + 5-Deoxyadenosine + H+ + L-methionine  (cytosol)
   Genes: 418127.6.2473.peg
   MetaNetX MNXR81823